Cardiolipin Biosynthesis CL(a-13:0/a-15:0/a-21:0/i-15:0)[rac] (SMP0590724)

Organism: Rattus norvegicus
Category: Metabolite Pathway / Metabolic
Propagated by homology from SMP0360056

Description
Cardiolipin (CL) is an important component of the inner mitochondrial membrane where it constitutes about 20% of the total lipid composition. It is essential for the optimal function of numerous enzymes that are involved in mitochondrial energy metabolism (Wikipedia). Cardiolipin biosynthesis occurs mainly in the mitochondria, but there also exists an alternative synthesis route for CDP-diacylglycerol that takes place in the endoplasmic reticulum. This second route may supplement this pathway. All membrane-localized enzymes are coloured dark green in the image. First, dihydroxyacetone phosphate (or glycerone phosphate) from glycolysis is used by the cytosolic enzyme glycerol-3-phosphate dehydrogenase [NAD(+)] to synthesize sn-glycerol 3-phosphate. Second, the mitochondrial outer membrane enzyme glycerol-3-phosphate acyltransferase esterifies an acyl-group to the sn-1 position of sn-glycerol 3-phosphate to form 1-acyl-sn-glycerol 3-phosphate (lysophosphatidic acid or LPA). Third, the enzyme 1-acyl-sn-glycerol-3-phosphate acyltransferase converts LPA into phosphatidic acid (PA or 1,2-diacyl-sn-glycerol 3-phosphate) by esterifying an acyl-group to the sn-2 position of the glycerol backbone. PA is then transferred to the inner mitochondrial membrane to continue cardiolipin synthesis. Fourth, magnesium-dependent phosphatidate cytidylyltransferase catalyzes the conversion of PA into CDP-diacylglycerol. Fifth, CDP-diacylglycerol--glycerol-3-phosphate 3-phosphatidyltransferase synthesizes phosphatidylglycerophosphate (PGP). Sixth, phosphatidylglycerophosphatase and protein-tyrosine phosphatase dephosphorylates PGP to form phosphatidylglycerol (PG). Last, cardiolipin synthase catalyzes the synthesis of cardiolipin by transferring a phosphatidyl group from a second CDP-diacylglycerol to PG. It requires a divalent metal cation cofactor.

References
PMID 15057822, PMID 22673903, PMID 15489334, PMID 15632090